Cardiolipin Biosynthesis CL(8:0/8:0/10:0/i-12:0) (SMP0288304)

Organism: Homo sapiens
Category: Metabolite Pathway / Metabolic

Description
Cardiolipin (CL) is an important component of the inner mitochondrial membrane where it constitutes about 20% of the total lipid composition. It is essential for the optimal function of numerous enzymes that are involved in mitochondrial energy metabolism (Wikipedia). Cardiolipin biosynthesis occurs mainly in the mitochondria, but there also exists an alternative synthesis route for CDP-diacylglycerol that takes place in the endoplasmic reticulum. This second route may supplement this pathway. All membrane-localized enzymes are coloured dark green in the image. First, dihydroxyacetone phosphate (or glycerone phosphate) from glycolysis is used by the cytosolic enzyme glycerol-3-phosphate dehydrogenase [NAD(+)] to synthesize sn-glycerol 3-phosphate. Second, the mitochondrial outer membrane enzyme glycerol-3-phosphate acyltransferase esterifies an acyl-group to the sn-1 position of sn-glycerol 3-phosphate to form 1-acyl-sn-glycerol 3-phosphate (lysophosphatidic acid or LPA). Third, the enzyme 1-acyl-sn-glycerol-3-phosphate acyltransferase converts LPA into phosphatidic acid (PA or 1,2-diacyl-sn-glycerol 3-phosphate) by esterifying an acyl-group to the sn-2 position of the glycerol backbone. PA is then transferred to the inner mitochondrial membrane to continue cardiolipin synthesis. Fourth, magnesium-dependent phosphatidate cytidylyltransferase catalyzes the conversion of PA into CDP-diacylglycerol. Fifth, CDP-diacylglycerol--glycerol-3-phosphate 3-phosphatidyltransferase synthesizes phosphatidylglycerophosphate (PGP). Sixth, phosphatidylglycerophosphatase and protein-tyrosine phosphatase dephosphorylates PGP to form phosphatidylglycerol (PG). Last, cardiolipin synthase catalyzes the synthesis of cardiolipin by transferring a phosphatidyl group from a second CDP-diacylglycerol to PG. It requires a divalent metal cation cofactor.

Proteins
Glycerol-3-phosphate dehydrogenase [NAD(+)], cytoplasmic (GPD1, P21695); 1-Acyl-sn-glycerol-3-phosphate acyltransferase epsilon (AGPAT5, Q9NUQ2); Phosphatidate cytidylyltransferase 2 (CDS2, O95674); CDP-diacylglycerol--glycerol-3-phosphate 3-phosphatidyltransferase, mitochondrial (PGS1, Q32NB8); Phosphatidylglycerophosphatase and protein-tyrosine phosphatase 1 (PTPMT1, Q8WUK0); Cardiolipin synthase (CRLS1, Q9UJA2); Glycerol-3-phosphate acyltransferase

Genes in the diagram
GPAM

Metabolites
Coenzyme A; Cytidine monophosphate; Cytidine triphosphate; Dihydroxyacetone phosphate; Glycerol 3-phosphate; Hydrogen Ion; LysoPA(8:0/0:0); NAD; NADH; Octanoyl-CoA; PA(8:0/8:0); PG(16:0/16:0); Phosphate; Pyrophosphate; Water

Reactions among these elements
1. Dihydroxyacetone phosphate + NADH => Glycerol 3-phosphate + NAD; enzyme: Glycerol-3-phosphate dehydrogenase [NAD(+)], cytoplasmic (GPD1)
2. Octanoyl-CoA + Glycerol 3-phosphate => Coenzyme A + LysoPA(8:0/0:0); enzyme: Glycerol-3-phosphate acyltransferase (GPAM)
3. LysoPA(8:0/0:0) + Octanoyl-CoA => Coenzyme A + PA(8:0/8:0); enzyme: 1-Acyl-sn-glycerol-3-phosphate acyltransferase epsilon

References
PMID 16678169, PMID 21173190, PMID 22409430, PMID 18238778, PMID 24549054, PMID 7772607, PMID 14702039, PMID 17974005